UTP and CTP dephosphorylation II in an organism or community that the file does not name
Subsystem of Coproplasma_avistercoris_corn_gapFilled_adapted (ParkinsonLab/Chicken_microbiome), a genome-scale metabolic model of an organism or community that the file does not name. It holds 3 reactions and 21 genes.

reaction | equation | compartment | EC | gene rule | PMID
rxn00062_c0: ATP phosphohydrolase (protein-secreting) | H2O + ATP → H+ + ADP + Phosphate | cytosol | 7.6.2.2, 3.6.3.44 | (k141_172_1457_2857 or k141_716_3761_5248) and k141_177_1762_3381 and (k141_177_6_1430 or k141_202_537_1667 or k141_256_3002_1422 or k141_273_8551_6809 or k141_273_10283_8508 or k141_273_6746_5175 or k141_571_4805_6595 or k141_571_3313_4800 or k141_624_7_1725 or k141_715_12418_10640 or k141_715_10650_8803 or k141_742_20901_21617) and (k141_374_1536_781 or k141_397_3778_4881 or k141_736_1417_323) and k141_716_6336_7718 and k141_716_5435_6322 | -
rxn00410_c0: UTP:ammonia ligase(ADP-forming) | ATP + NH3 + UTP → 2 H+ + ADP + Phosphate + CTP | cytosol | 6.3.4.2 | k141_234_1_1326 | -
rxn00412_c0: UTP:L-glutamine amido-ligase (ADP-forming) | H2O + ATP + L-Glutamine + UTP → 2 H+ + ADP + Phosphate + L-Glutamate + CTP | cytosol | 6.3.4.2 | k141_234_1_1326 | -

Genes: k141_172_1457_2857, k141_716_3761_5248, k141_177_1762_3381, k141_177_6_1430, k141_202_537_1667, k141_256_3002_1422, k141_273_8551_6809, k141_273_10283_8508, k141_273_6746_5175, k141_571_4805_6595, k141_571_3313_4800, k141_624_7_1725, k141_715_12418_10640, k141_715_10650_8803, k141_742_20901_21617, k141_374_1536_781, k141_397_3778_4881, k141_736_1417_323, k141_716_6336_7718, k141_716_5435_6322, k141_234_1_1326